Pentose phosphate pathway in an organism or community that the file does not name
Subsystem of 2014_09_10_model (marichards/methanococcus), a genome-scale metabolic model of an organism or community that the file does not name. It holds 5 reactions and 6 genes.
The model file names no subsystems; reactions are grouped by the subsystem or pathway that their identifiers have in BiGG, VMH, KEGG or MetaCyc, so a group may be only a fragment of its pathway.

reaction | equation | compartment | EC | gene rule | PMID
Sedoheptulose-7-phosphate:D-glyceraldehyde-3-phosphate | Sedoheptulose7-phosphate + Glyceraldehyde3-phosphate <=> D-Xylulose5-phosphate + ribose-5-phosphate | cytosol | 2.2.1.1 | mmp1113 or mmp1115 | -
D-Ribulose-5-phosphate 3-epimerase | D-Ribulose5-phosphate <=> D-Xylulose5-phosphate | cytosol | 5.1.3.1 | mmp1114 | -
ATP:D-ribose-5-phosphate pyrophosphotransferase | ATP + ribose-5-phosphate <=> AMP + PRPP | cytosol | 2.7.6.1 | mmp0410 | -
D-Ribose-5-phosphate ketol-isomerase | ribose-5-phosphate <=> D-Ribulose5-phosphate | cytosol | 5.3.1.6 | mmp1189 | -
Sedoheptulose-7-phosphate:D-glyceraldehyde-3-phosphate | Sedoheptulose7-phosphate + Glyceraldehyde3-phosphate <=> D-fructose-6-phosphate + D-Erythrose4-phosphate | cytosol | 2.2.1.2 | mmp1308 | -